GCF_001718795.1 (allons42/eBiota): Lipids
Organism: an organism or community that the file does not name
5 reactions and 5 genes.
The model file names no subsystems; reactions are grouped by the subsystem or pathway that their identifiers have in BiGG, VMH, KEGG or MetaCyc, so a group may be only a fragment of its pathway.

reaction | equation | compartment | EC | gene rule | PMID
Acetyl CoA C acyltransferase  decanoyl CoA | Acetyl-CoA + Decanoyl CoA <=> 3-Oxododecanoyl-CoA + CoA | cytosol | 2.3.1.16 | WP_069241743.1 | -
Acetyl CoA C acyltransferase  dodecanoyl CoA | Acetyl-CoA + Dodecanoyl CoA n C120CoA <=> 3-Oxotetradecanoyl-CoA + CoA | cytosol | - | WP_069241743.1 | -
Acyl CoA dehydrogenase  2 methylbutnoyl CoA | O2 + 2 2-Methylbutanoyl-CoA => 2 H2O + 2 Trans-2-Methylbut-2-enoyl-CoA | cytosol | 1.3.99.2 | WP_069242000.1 or WP_069242908.1 | -
3 hydroxyacyl CoA dehydrogenase | NAD+ + 3-Hydroxy-2-methylpropanoate => H+ + NADH + S Methylmalonate semialdehyde | cytosol | - | WP_040141900.1 | -
B-ketoacyl synthetase (n-C14:0) | Acetyl-CoA + 17 H+ + 6 Malonyl-CoA + 12 NADPH => 6 CO2 + 7 CoA + 5 H2O + 12 NADP+ + Tetradecanoate (n-C14:0) | cytosol | 2.3.1.41 | WP_069241753.1 | -

Genes: WP_069241743.1, WP_069242000.1, WP_069242908.1, WP_040141900.1, WP_069241753.1